One subsystem of Leaf299 (apachecolab/GEM-Generation-Pipeline), a genome-scale metabolic model of an organism or community that the file does not name: 4 reactions and 2 genes.

1. Protocatechuate 3 4 dioxygenase, EC 1.13.11.3
   3,4-Dihydroxybenzoate + O_2 -> Cis,cis-Butadiene-1,2,4-tricarboxylate + 2 H+  (cytosol)
   Rhea 10084, 10085; KEGG R01631; MetaNetX MNXR102399

2. 3 carboxy cis cis muconate cycloisomerase, EC 5.5.1.2
   Cis,cis-Butadiene-1,2,4-tricarboxylate + H+ -> 4-Carboxymuconolactone  (cytosol)
   Rhea 23656, 23657; MetaNetX MNXR145736

3. 4 carboxymuconolactone decarboxylase, EC 4.1.1.44
   4-Carboxymuconolactone + H+ -> 5-Oxo-4,5-dihydrofuran-2-acetate + CO_2  (cytosol)
   Genes: WP_230673272.1
   MetaNetX MNXR151144

4. 3-oxoadipate enol-lactone hydrolase, EC 3.1.1.24
   5-Oxo-4,5-dihydrofuran-2-acetate + H_2O -> 3-Oxoadipate + H+  (cytosol)
   Genes: WP_055794162.1
   Rhea 10184, 10185; KEGG R02991; MetaNetX MNXR102247

Subsystem: Benzoate degradation